Valine, leucine, and isoleucine metabolism in Clostridioides difficile ATCC 43255
Subsystem of AGORA2 Clostridioides difficile ATCC 43255, a genome-scale metabolic model of Clostridioides difficile ATCC 43255, version 2.01. It holds 33 reactions and 16 genes.

1. 3-hydroxyisobutyryl-CoA hydrolase, EC 3.1.2.4
   (S)-3-Hydroxyisobutyryl-CoA + H2O → 3-hydroxy-2-methylpropanoate + CoA + H+  (cytosol)
   MetaNetX MNXR32754

2. 3-hydroxyisobutyrate dehydrogenase, EC 1.1.1.31
   3-hydroxy-2-methylpropanoate + NAD+ → H+ + (S)-Methylmalonate semialdehyde + NADH  (cytosol)

3. (S)-Methylmalonate semialdehyde:NAD+ oxidoreductase (CoA-propanoylating), EC 1.2.1.27
   CoA + (S)-Methylmalonate semialdehyde + NAD+ → CO2 + NADH + Propanoyl-CoA  (cytosol)

4. dihydroxy-acid dehydratase (2,3-dihydroxy-3-methylbutanoate), EC 4.2.1.9
   (R)-2,3-Dihydroxy-3-methylbutanoate → 3-methyl-2-oxobutanoate + H2O  (cytosol)
   Genes: 499175.4.1635.peg
   MetaNetX MNXR68691

5. 3-methyl-2-oxobutanoate synthase, EC 2.3.3.13, 4.1.3.12
   3-Carboxy-3-hydroxy-4-methylpentanoate + CoA + H+ ⇌ 3-methyl-2-oxobutanoate + Acetyl-CoA + H2O  (cytosol)
   Genes: 499175.4.548.peg
   MetaNetX MNXR3135

6. 2-oxoisovalerate dehydrogenase (acylating; 3-methyl-2-oxobutanoate), EC 1.2.1.25
   3-methyl-2-oxobutanoate + CoA + NAD+ → CO2 + isobutyryl-CoA(4-) + NADH  (cytosol)

7. acyl-CoA dehydrogenase (Isobutiryl-CoA), EC 1.3.8.1
   2 isobutyryl-CoA(4-) + O2 → 2 2-Methylprop-2-enoyl-CoA + 2 H2O  (cytosol)
   Genes: UAB_RS0206015 or UAB_RS0205160 or KNZ77_RS05235 [WP_003418888.1] or UAB_RS0203115
   MetaNetX MNXR428

8. Valine Transaminase, EC 2.6.1.42, 2.6.1.6
   2-Oxoglutarate + L-valine ⇌ 3-methyl-2-oxobutanoate + L-glutamate  (cytosol)
   KEGG R01214; MetaNetX MNXR96230

9. Isoleucine Transaminase, EC 2.6.1.42
   2-Oxoglutarate + L-isoleucine ⇌ 3-methyl-2-oxopentanoate + L-glutamate  (cytosol)
   Rhea 24804; KEGG R02199; MetaNetX MNXR96228

10. 2-oxoisovalerate dehydrogenase (acylating; 3-methyl-2-oxopentanoate), EC 1.2.1.25
   3-methyl-2-oxopentanoate + CoA + NAD+ → 2-methylbutanoyl-CoA(4-) + CO2 + NADH  (cytosol)
   MetaNetX MNXR79602

11. (S)-2-methylbutanoyl-coa[c]:acceptor 2,3-oxidoreductase, EC 1.3.8.1, 1.3.8.7, 1.3.99.12
   2-methylbutanoyl-CoA(4-) + FAD ⇌ 2-methylcrotonoyl-CoA(4-) + FADH2  (cytosol)
   MetaNetX MNXR81481

12. (S)-2-methylbutanoyl-CoA:oxygen 2,3-oxidoreductase, EC 1.3.8.1
   2 2-methylbutanoyl-CoA(4-) + O2 → 2 2-methylcrotonoyl-CoA(4-) + 2 H2O  (cytosol)
   Genes: UAB_RS0206015 or UAB_RS0205160 or KNZ77_RS05235 [WP_003418888.1] or UAB_RS0203115
   MetaNetX MNXR79601

13. Leucine Transaminase, EC 2.6.1.42, 2.6.1.6, 2.6.1.67
   2-Oxoglutarate + L-leucine ⇌ 4-methyl-2-oxopentanoate + L-glutamate  (cytosol)
   Rhea 18324; KEGG R01090; MetaNetX MNXR96229

14. 2-oxoisovalerate dehydrogenase (acylating; 4-methyl-2-oxopentaoate), EC 1.2.1.25
   4-methyl-2-oxopentanoate + CoA + NAD+ ⇌ CO2 + Isovaleryl-CoA + NADH  (cytosol)
   MetaNetX MNXR3955

15. (2R,3S)-3-methylmalate:NAD+ oxidoreductase
   D-erythro-3-Methylmalate + NAD+ → 2-Oxobutanoate + CO2 + NADH  (cytosol)
   Genes: 499175.4.551.peg

16. (S)-2-Aceto-2-hydroxybutanoate pyruvate-lyase (carboxylating), EC 2.2.1.6
   2-Oxobutanoate + Hydroxy ethyl Thiamin diphosphate ⇌ (S)-2-Aceto-2-hydroxybutanoate + Thiamine diphosphate  (cytosol)
   Genes: 499175.4.1165_6.peg
   MetaNetX MNXR79679

17. (S)-2-Aceto-2-hydroxybutanoate isomerase, EC 1.1.1.86, 5.4.99.3
   (S)-2-Aceto-2-hydroxybutanoate ⇌ (R)-3-Hydroxy-3-methyl-2-oxopentanoate  (cytosol)
   Genes: (WP_009896670.1 or UAB_RS0208770) or (UAB_RS0208770 or WP_009896670.1)
   MetaNetX MNXR76597

18. (R)-2,3-Dihydroxy-3-methylpentanoate:NADP+ oxidoreductase, EC 1.1.1.86
   (R)-2,3-Dihydroxy-3-methylpentanoate + NADP+ ⇌ (R)-3-Hydroxy-3-methyl-2-oxopentanoate + H+ + NADPH  (cytosol)
   Genes: (UAB_RS0208770 or WP_009896670.1) or (UAB_RS0208770 or WP_009896670.1)
   MetaNetX MNXR83171

19. ketol-acid reductoisomerase (2-Acetolactate), EC 1.1.1.86
   (S)-2-Aceto-2-hydroxybutanoate + H+ + NADPH ⇌ (R)-2,3-Dihydroxy-3-methylpentanoate + NADP+  (cytosol)
   Genes: 499175.4.1164.peg

20. Dihydroxy-acid dehydratase (2,3-dihydroxy-3-methylpentanoate), EC 4.2.1.9
   (R)-2,3-Dihydroxy-3-methylpentanoate → 3-methyl-2-oxopentanoate + H2O  (cytosol)
   Genes: 499175.4.1635.peg
   MetaNetX MNXR79704

21. pyruvatethiamin diphosphate acetaldehydetransferase, EC 2.2.1.6
   H+ + Pyruvate + Thiamine diphosphate → CO2 + Hydroxy ethyl Thiamin diphosphate  (cytosol)
   Genes: UAB_RS0208775 and unknown gene
   MetaNetX MNXR73600

22. 2-Acetolactate pyruvate-lyase (carboxylating), EC 2.2.1.6
   (S)-2-Acetolactate + Thiamine diphosphate ⇌ Hydroxy ethyl Thiamin diphosphate + Pyruvate  (cytosol)
   Genes: 499175.4.1165_6.peg
   MetaNetX MNXR70454

23. 3-isopropylmalate dehydrogenase (EC 1.1.1.85)
   3-Carboxy-2-hydroxy-4-methylpentanoate + NAD+ ⇌ 3-Carboxy-4-methyl-2-oxopentanoate + H+ + NADH  (cytosol)
   Genes: 499175.4.551.peg
   MetaNetX MNXR3132

24. 2-Oxo-4-methyl-3-carboxypentanoate decarboxylation, EC 1.1.1.85
   3-Carboxy-4-methyl-2-oxopentanoate + H+ → 4-methyl-2-oxopentanoate + CO2  (cytosol)
   MetaNetX MNXR3962

25. 3-isopropylmalate dehydratase, EC 4.2.1.33
   3-Carboxy-2-hydroxy-4-methylpentanoate ⇌ 2-Isopropylmaleate + H2O  (cytosol)
   Genes: 499175.4.550_16.peg
   MetaNetX MNXR3134

26. 2-isopropylmalate hydratase, EC 4.2.1.33
   2-Isopropylmaleate + H2O ⇌ 3-Carboxy-3-hydroxy-4-methylpentanoate  (cytosol)
   Genes: 499175.4.550_16.peg
   MetaNetX MNXR3133

27. ketol-acid reductoisomerase (2,3-dihydroxy-3-methylbutanoate), EC 1.1.1.86
   (R)-2,3-Dihydroxy-3-methylbutanoate + NADP+ ⇌ (S)-2-Acetolactate + H+ + NADPH  (cytosol)
   Genes: 499175.4.1164.peg
   MetaNetX MNXR69294

28. (S)-2-Acetolactate isomerase, EC 5.4.99.3, 1.1.1.86
   (S)-2-Acetolactate ⇌ 2-Oxo-3-hydroxyisovalerate  (cytosol)
   Genes: 499175.4.1164.peg
   MetaNetX MNXR74397

29. ketol-acid reductoisomerase (2,3-dihydroxy-3-methylbutanoate), EC 1.1.1.86
   (R)-2,3-Dihydroxy-3-methylbutanoate + NADP+ ⇌ 2-Oxo-3-hydroxyisovalerate + H+ + NADPH  (cytosol)
   Genes: 499175.4.1164.peg
   MetaNetX MNXR74267

30. Leucine oxidation by gut bacteria
   2 H2O + 3 L-leucine → CO2 + 2 Isocaproate + Isovalerate, 3-Methylbutanoate + 3 Ammonium  (cytosol)

31. 2-Methylacetyl-CoA thiolase, EC 2.3.1.16
   2-methylacetoacetyl-CoA(4-) + CoA → Acetyl-CoA + Propanoyl-CoA  (cytosol)
   Genes: UAB_RS0215890
   MetaNetX MNXR342

32. 3-oxoacid CoA-transferase (Succinyl-CoA: acetoacetate), EC 2.8.3.5
   Acetoacetate + Succinyl-CoA ⇌ Acetoacetyl-CoA + Succinate  (cytosol)
   Genes: UAB_RS0214700 and UAB_RS0214705
   MetaNetX MNXR3946

33. Valine oxidation by gut bacteria
   4 H2O + 5 L-valine → CO2 + H+ + 6 Isobutyrate, 2-Methylpropanoate + 5 Ammonium  (cytosol)